AGORA 1.03 Bacillus firmus DS1: Vitamin B2 metabolism
Organism: Bacillus firmus DS1
12 reactions and 17 genes.

- D-ribulose 5-phosphate(2-) => 3,4-dihydroxy-2-butanone 4-phosphate + Formate + H+ in the cytosol. 3,4-Dihydroxy-2-butanone-4-phosphate synthase (EC 4.1.99.12), encoded by g.209412.CDS.3546 and g.209412.CDS.3546.
- 4-(1-D-Ribitylamino)-5-aminouracil + 3,4-dihydroxy-2-butanone 4-phosphate => 6,7-Dimethyl-8-(1-D-ribityl)lumazine + 2 H2O + phosphate in the cytosol. riboflavin synthase (EC 2.5.1.78, 2.5.1.9), encoded by g.209412.CDS.3418.
- 2 6,7-Dimethyl-8-(1-D-ribityl)lumazine => 4-(1-D-Ribitylamino)-5-aminouracil + Riboflavin in the cytosol. riboflavin synthase (EC 2.5.1.9), encoded by g.209412.CDS.3214.
- H+ + NADH + Riboflavin => NAD+ + Reduced riboflavin in the cytosol. flavin reductase (NAD) (EC 1.5.1.36, 1.5.1.41), encoded by g.209412.CDS.2882 or g.209412.CDS.3560.
- ATP + Riboflavin => ADP + FMN + H+ in the cytosol. Riboflavin Kinase (EC 2.7.1.26), encoded by g.209412.CDS.1066 and g.209412.CDS.1066.
- ATP + FMN + H+ => FAD + Diphosphate in the cytosol. FMN Adenylyltransferase (EC 2.7.7.2), encoded by g.209412.CDS.1066 and g.209412.CDS.1066.
- 4 Fe2+ + 4 H+ + O2 => 4 Fe3+ + 2 H2O in the cytosol. Ferroxidase (EC 1.16.3.1), encoded by g.209412.CDS.2983 or g.209412.CDS.4480.
- GTP + 3 H2O => 2,5-Diamino-6-hydroxy-4-(5-phosphoribosylamino)-pyrimidine + Formate + 2 H+ + Diphosphate in the cytosol. GTP cyclohydrolase II, encoded by g.209412.CDS.3546.
- 2,5-Diamino-6-hydroxy-4-(5-phosphoribosylamino)-pyrimidine + H2O + H+ => 5-Amino-6-(5-phosphoribosylamino)uracil + Ammonium in the cytosol. diaminohydroxyphosphoribosylaminopyrimidine deaminase, encoded by (g.209412.CDS.3083 and g.209412.CDS.3083) or g.209412.CDS.4500.
- 5-Amino-6-(5-phosphoribosylamino)uracil + H+ + NADPH => 5-Amino-6-(5-phosphoribitylamino)uracil + NADP+ in the cytosol. 5-amino-6-(5-phosphoribosylamino)uracil reductase (EC 1.1.1.193), encoded by g.209412.CDS.3083 or g.209412.CDS.3083.
- ATP + GTP => AMP + Guanosine 3-diphosphate 5-triphosphate + H+ in the cytosol. GTP diphosphokinase (EC 2.7.6.5), encoded by g.209412.CDS.3771 or (g.209412.CDS.856 or g.209412.CDS.2378).
- H2O + NMN => phosphate + N-Ribosylnicotinamide in the cytosol. 5-Nucleotidase (dTMP) (EC 3.1.3.35, 3.1.3.5, 3.1.3.89), encoded by g.209412.CDS.3597 or g.209412.CDS.3177 or g.209412.CDS.1465 or g.209412.CDS.4848.

Genes: g.209412.CDS.3083, g.209412.CDS.3546, g.209412.CDS.4500, g.209412.CDS.2983, g.209412.CDS.4480, g.209412.CDS.2882, g.209412.CDS.3560, g.209412.CDS.1066, g.209412.CDS.3771, g.209412.CDS.856, g.209412.CDS.2378, g.209412.CDS.3597, g.209412.CDS.3177, g.209412.CDS.1465, g.209412.CDS.4848, g.209412.CDS.3418, g.209412.CDS.3214